Lahtvee2016 - Automatically generated model for S. cerevisiae - etoh60_2 (BioModels MODEL1511100007): NAD biosynthesis
Organism: Saccharomyces cerevisiae
4 reactions.

1. Purine-nucleoside phosphorylase (U103__OLD), EC 2.4.2.1
   adenosine + phosphate ⇌ alpha-D-ribose 1-phosphate + adenine  (cytosol)

2. Purine-nucleoside phosphorylase (U104__OLD), EC 2.4.2.1
   guanosine + phosphate ⇌ alpha-D-ribose 1-phosphate + guanine  (cytosol)

3. NADH kinase POS5, mitochondrial (r0458), EC 2.7.1.86
   ATP + NAD(+) → ADP + NADP(+)  (cytosol)

4. NADP phosphatase (U101__OLD), EC 3.1.2.-
   NADP(+) + H2O → NAD(+) + phosphate  (cytosol)